Cardiolipin Biosynthesis CL(16:1(9Z)/16:1(9Z)/18:1(11Z)/18:0) (SMP0027535, PW028412)

Organism: Homo sapiens
Category: Metabolic

Description
Cardiolipin (CL) is an important component of the inner mitochondrial membrane where it constitutes about 20% of the total lipid composition. It is essential for the optimal function of numerous enzymes that are involved in mitochondrial energy metabolism. (Wikipedia) Cardiolipin biosynthesis occurs mainly in the mitochondria, but there also exists an alternative synthesis route for CDP-diacylglycerol that takes place in the endoplasmic reticulum. This second route may supplement this pathway. All membrane-localized enzymes are coloured dark green in the image. First, dihydroxyacetone phosphate (or glycerone phosphate) from glycolysis is used by the cytosolic enzyme glycerol-3-phosphate dehydrogenase [NAD(+)] to synthesize sn-glycerol 3-phosphate. Second, the mitochondrial outer membrane enzyme glycerol-3-phosphate acyltransferase esterifies an acyl-group to the sn-1 position of sn-glycerol 3-phosphate to form 1-acyl-sn-glycerol 3-phosphate (lysophosphatidic acid or LPA). Third, the enzyme 1-acyl-sn-glycerol-3-phosphate acyltransferase converts LPA into phosphatidic acid (PA or 1,2-diacyl-sn-glycerol 3-phosphate) by esterifying an acyl-group to the sn-2 position of the glycerol backbone. PA is then transferred to the inner mitochondrial membrane to continue cardiolipin synthesis. Fourth, magnesium-dependent phosphatidate cytidylyltransferase catalyzes the conversion of PA into CDP-diacylglycerol. Fifth, CDP-diacylglycerol--glycerol-3-phosphate 3-phosphatidyltransferase synthesizes phosphatidylglycerophosphate (PGP). Sixth, phosphatidylglycerophosphatase and protein-tyrosine phosphatase dephosphorylates PGP to form phosphatidylglycerol (PG). Last, cardiolipin synthase catalyzes the synthesis of cardiolipin by transferring a phosphatidyl group from a second CDP-diacylglycerol to PG. It requires a divalent metal cation cofactor.

Proteins
Phosphatidate cytidylyltransferase 2 (CDS2, O95674); Cardiolipin synthase (CRLS1, Q9UJA2); CDP-diacylglycerol--glycerol-3-phosphate 3-phosphatidyltransferase, mitochondrial (PGS1, Q32NB8); Glycerol-3-phosphate acyltransferase 1, mitochondrial (GPAM, Q9HCL2); Glycerol-3-phosphate dehydrogenase [NAD(+)], cytoplasmic (GPD1, P21695); Phosphatidylglycerophosphatase and protein-tyrosine phosphatase 1 (PTPMT1, Q8WUK0); 1-acyl-sn-glycerol-3-phosphate acyltransferase epsilon (AGPAT5, Q9NUQ2)

Metabolites
CDP-DG(16:1(9Z)/16:1(9Z)); CDP-DG(18:1(11Z)/18:0); CL(16:1(9Z)/16:1(9Z)/18:1(11Z)/18:0); Coenzyme A; Cytidine monophosphate; Cytidine triphosphate; Dihydroxyacetone phosphate; Glycerol 3-phosphate; Hydrogen Ion; LPA(16:1(9Z)/0:0); NAD; NADH; PA(16:1(9Z)/16:1(9Z)); PG(16:1(9Z)/16:1(9Z)); PGP(16:1(9Z)/16:1(9Z)); Palmitoleyl-CoA; Phosphate; Pyrophosphate; Water

Reactions and transport
1. NADH + Dihydroxyacetone phosphate + Hydrogen Ion => NAD + Glycerol 3-phosphate; enzyme: Glycerol-3-phosphate dehydrogenase [NAD(+)], cytoplasmic (GPD1)
2. Palmitoleyl-CoA + Glycerol 3-phosphate => Coenzyme A + LPA(16:1(9Z)/0:0); enzyme: Glycerol-3-phosphate acyltransferase 1, mitochondrial (GPAM)
3. LPA(16:1(9Z)/0:0) + Palmitoleyl-CoA => Coenzyme A + PA(16:1(9Z)/16:1(9Z)); enzyme: 1-acyl-sn-glycerol-3-phosphate acyltransferase epsilon (AGPAT5)
4. Cytidine triphosphate + PA(16:1(9Z)/16:1(9Z)) => CDP-DG(16:1(9Z)/16:1(9Z)) + Pyrophosphate; enzyme: Phosphatidate cytidylyltransferase 2 (CDS2); EC 2.7.7.41
5. CDP-DG(16:1(9Z)/16:1(9Z)) + Glycerol 3-phosphate => Cytidine monophosphate + PGP(16:1(9Z)/16:1(9Z)); enzyme: CDP-diacylglycerol--glycerol-3-phosphate 3-phosphatidyltransferase, mitochondrial (PGS1); EC 2.7.8.5
6. PGP(16:1(9Z)/16:1(9Z)) + Water => PG(16:1(9Z)/16:1(9Z)) + Phosphate; enzyme: Phosphatidylglycerophosphatase and protein-tyrosine phosphatase 1 (PTPMT1)
7. CDP-DG(18:1(11Z)/18:0) + PG(16:1(9Z)/16:1(9Z)) => Cytidine monophosphate + CL(16:1(9Z)/16:1(9Z)/18:1(11Z)/18:0); enzyme: Cardiolipin synthase (CRLS1)

Linked pathways
Glycolysis via Dihydroxyacetone phosphate

References
PMID 16678169, PMID 21173190, PMID 22409430, PMID 18238778, PMID 16460752, PMID 24549054, PMID 7772607, PMID 14702039, PMID 17974005